EColiCore2 (ECC2) (klamt-lab/CommModelPy): Reactions with no subsystem (part 3 of 4)
Organism: an organism or community that the file does not name
934 reactions.

471. Ec biomass iJO1366 core 53p95M
   0.000223 10-Formyltetrahydrofolate + 2.6e-05 [2Fe-2S]iron-sulfurcluster + 0.000223 2-Octaprenyl-6-hydroxyphenol + 0.00026 [4Fe-4S]iron-sulfurcluster + 0.51369 L-Alanine + 0.000223 S-Adenosyl-L-methionine + 0.29579 L-Arginine + 0.24105 L-Asparagine + 0.24105 L-Aspartate + 54.1248 ATP + 0.000122 bis-molybdopteringuaninedinucleotide + 2e-06 Biotin + 0.005205 Calcium + 0.005205 Chloride + 0.000576 CoenzymeA + 2.5e-05 Co2+ + 0.13351 CTP + 0.000709 Cu2+ + 0.09158 L-Cysteine + 0.026166 dATP + 0.027017 dCTP + 0.027017 dGTP + 0.026166 dTTP + 0.000223 Flavinadeninedinucleotideoxidized + 0.006715 Fe2+ + 0.007808 Fe3+ + 0.26316 L-Glutamine + 0.26316 L-Glutamate + 0.61264 Glycine + 0.2151 GTP + 48.6015 H2O + 0.094738 L-Histidine + 0.29053 L-Isoleucine + 0.19519 potassium + 0.45053 L-Leucine + 0.34316 L-Lysine + 0.15369 L-Methionine + 0.008675 magnesium + 0.000223 5,10-Methylenetetrahydrofolate + 0.000691 Mn2+ + 7e-06 Molybdate + 0.001831 Nicotinamideadeninedinucleotide + 0.000447 Nicotinamideadeninedinucleotidephosphate + 0.013013 Ammonium + 0.000323 nickel + 0.017868 phosphatidylethanolamine(dihexadecanoyl,n-C16:0) + 0.054154 phosphatidylethanolamine(dihexadec-9enoyl,n-C16:1) + 0.18527 L-Phenylalanine + 0.000223 Protoheme + 0.22106 L-Proline + 0.000223 Pyridoxal5#-phosphate + 0.000223 Riboflavin + 0.21579 L-Serine + 0.000223 Siroheme + 0.004338 Sulfate + 0.000223 5,6,7,8-Tetrahydrofolate + 0.000223 Thiaminediphosphate + 0.25369 L-Threonine + 0.056843 L-Tryptophan + 0.1379 L-Tyrosine + 5.5e-05 Undecaprenyldiphosphate + 0.1441 UTP + 0.42316 L-Valine + 0.000341 Zinc + 0.019456 KDO(2)-lipidIV(A) + 0.013894 twodisacharidelinkedmureinunits,pentapeptidecrosslinkedtetrapeptide(A2pm-D-ala)(middleofchain) + 0.045946 phosphatidylethanolamine(dihexadecanoyl,n-C16:0) + 0.02106 phosphatidylethanolamine(dihexadec-9enoyl,n-C16:1) -> 53.95 ADP + 53.95 H+ + 53.9457 Phosphate + 0.7739 Diphosphate  (internal_Species)

472. ACACT1r
   2 Acetyl-CoA <-> Acetoacetyl-CoA + CoenzymeA  (internal_Species)

473. HACD1
   Acetoacetyl-CoA + H+ + Nicotinamideadeninedinucleotide-reduced <-> (S)-3-Hydroxybutanoyl-CoA + Nicotinamideadeninedinucleotide  (internal_Species)

474. ECOAH1
   (S)-3-Hydroxybutanoyl-CoA <-> Crotonoyl-CoA + H2O  (internal_Species)

475. ACOAD1f
   Butanoyl-CoA + Flavinadeninedinucleotideoxidized <-> Crotonoyl-CoA + Flavinadeninedinucleotidereduced  (internal_Species)

476. ACOAD2f
   Flavinadeninedinucleotideoxidized + Hexanoyl-CoA(n-C6:0CoA) <-> trans-Hex-2-enoyl-CoA + Flavinadeninedinucleotidereduced  (internal_Species)

477. ACOAD3f
   Flavinadeninedinucleotideoxidized + Octanoyl-CoA(n-C8:0CoA) <-> trans-Oct-2-enoyl-CoA + Flavinadeninedinucleotidereduced  (internal_Species)

478. ACOAD4f
   Decanoyl-CoA(n-C10:0CoA) + Flavinadeninedinucleotideoxidized <-> trans-Dec-2-enoyl-CoA + Flavinadeninedinucleotidereduced  (internal_Species)

479. ECOAH4
   (S)-3-Hydroxydecanoyl-CoA <-> trans-Dec-2-enoyl-CoA + H2O  (internal_Species)

480. ACOAD5f
   Dodecanoyl-CoA(n-C12:0CoA) + Flavinadeninedinucleotideoxidized <-> trans-Dodec-2-enoyl-CoA + Flavinadeninedinucleotidereduced  (internal_Species)

481. ECOAH5
   (S)-3-Hydroxydodecanoyl-CoA <-> trans-Dodec-2-enoyl-CoA + H2O  (internal_Species)

482. ACOAD6f
   Flavinadeninedinucleotideoxidized + Tetradecanoyl-CoA(n-C14:0CoA) <-> trans-Tetradec-2-enoyl-CoA + Flavinadeninedinucleotidereduced  (internal_Species)

483. ACOAD7f
   Palmitoyl-CoA(n-C16:0CoA) + Flavinadeninedinucleotideoxidized <-> trans-Hexadec-2-enoyl-CoA + Flavinadeninedinucleotidereduced  (internal_Species)

484. I2FE2SS
   Flavinadeninedinucleotidereduced + 2 Fe2+ + 2 IscSwithboundsulfur + IscUscaffoldprotein -> Flavinadeninedinucleotideoxidized + 6 H+ + 2 IscSsulfuracceptorprotein + IscUwithbound[2Fe-2S]cluster  (internal_Species)

485. FADRx
   Flavinadeninedinucleotideoxidized + H+ + Nicotinamideadeninedinucleotide-reduced -> Flavinadeninedinucleotidereduced + Nicotinamideadeninedinucleotide  (internal_Species)

486. I2FE2SS2
   Flavinadeninedinucleotidereduced + 2 Fe2+ + 2 IscSwithboundsulfur + IscUwithbound[2Fe-2S]cluster -> IscUwithtwobound[2Fe-2S]clusters + Flavinadeninedinucleotideoxidized + 6 H+ + 2 IscSsulfuracceptorprotein  (internal_Species)

487. ICYSDS
   L-Cysteine + IscSsulfuracceptorprotein -> L-Alanine + IscSwithboundsulfur  (internal_Species)

488. ALAR
   L-Alanine <-> D-Alanine  (internal_Species)

489. ALAALAr
   2 D-Alanine + ATP <-> D-Alanyl-D-alanine + ADP + H+ + Phosphate  (internal_Species)

490. UGMDDS
   D-Alanyl-D-alanine + ATP + UDP-N-acetylmuramoyl-L-alanyl-D-gamma-glutamyl-meso-2,6-diaminopimelate -> ADP + H+ + Phosphate + UDP-N-acetylmuramoyl-L-alanyl-D-glutamyl-meso-2,6-diaminopimeloyl-D-alanyl-D-alanine  (internal_Species)

491. PAPPT3
   Undecaprenylphosphate + UDP-N-acetylmuramoyl-L-alanyl-D-glutamyl-meso-2,6-diaminopimeloyl-D-alanyl-D-alanine -> Undecaprenyl-diphospho-N-acetylmuramoyl-L-alanyl-D-glutamyl-meso-2,6-diaminopimeloyl-D-alanyl-D-alanine + UMP  (internal_Species)

492. UAGPT3
   UDP-N-acetyl-D-glucosamine + Undecaprenyl-diphospho-N-acetylmuramoyl-L-alanyl-D-glutamyl-meso-2,6-diaminopimeloyl-D-alanyl-D-alanine -> H+ + Undecaprenyl-diphospho-N-acetylmuramoyl-(N-acetylglucosamine)-L-ala-D-glu-meso-2,6-diaminopimeloyl-D-ala-D-ala + UDP  (internal_Species)

493. MPTG
   2 Undecaprenyl-diphospho-N-acetylmuramoyl-(N-acetylglucosamine)-L-ala-D-glu-meso-2,6-diaminopimeloyl-D-ala-D-ala -> 2 H+ + 2 Undecaprenyldiphosphate + twolinkeddisacharidepentapeptidemureinunits(uncrosslinked,middleofchain)  (internal_Species)

494. MCTP1App
   twolinkeddisacharidepentapeptidemureinunits(uncrosslinked,middleofchain) -> D-Alanine + twodisacharidelinkedmureinunits,pentapeptidecrosslinkedtetrapeptide(A2pm-D-ala)(middleofchain)  (internal_Species)

495. DALAt2pp
   D-Alanine (ala__D_p_ecoli2) + H+ (h_p_ecoli2) -> D-Alanine (ala__D_c_ecoli2) + H+ (h_c_ecoli2)  (internal_Species)

496. UDCPDP
   H2O + Undecaprenyldiphosphate -> H+ + Phosphate + Undecaprenylphosphate  (internal_Species)

497. NTD2
   UMP + H2O -> Uridine + Phosphate  (internal_Species)

498. PYNP2r
   Phosphate + Uridine <-> alpha-D-Ribose1-phosphate + Uracil  (internal_Species)

499. PPM
   alpha-D-Ribose1-phosphate <-> alpha-D-Ribose5-phosphate  (internal_Species)

500. PRPPS
   ATP + alpha-D-Ribose5-phosphate <-> AMP + H+ + 5-Phospho-alpha-D-ribose1-diphosphate  (internal_Species)

501. ANPRT
   Anthranilate + 5-Phospho-alpha-D-ribose1-diphosphate -> N-(5-Phospho-D-ribosyl)anthranilate + Diphosphate  (internal_Species)

502. PRAIi
   N-(5-Phospho-D-ribosyl)anthranilate -> 1-(2-Carboxyphenylamino)-1-deoxy-D-ribulose5-phosphate  (internal_Species)

503. IGPS
   1-(2-Carboxyphenylamino)-1-deoxy-D-ribulose5-phosphate + H+ -> C#-(3-Indolyl)-glycerol3-phosphate + CO2 + H2O  (internal_Species)

504. TRPS3
   C#-(3-Indolyl)-glycerol3-phosphate -> Glyceraldehyde3-phosphate + Indole  (internal_Species)

505. DXPS
   Glyceraldehyde3-phosphate + H+ + Pyruvate -> CO2 + 1-deoxy-D-xylulose5-phosphate  (internal_Species)

506. DXPRIi
   1-deoxy-D-xylulose5-phosphate + H+ + Nicotinamideadeninedinucleotidephosphate-reduced -> 2-C-methyl-D-erythritol4-phosphate + Nicotinamideadeninedinucleotidephosphate  (internal_Species)

507. MEPCT
   2-C-methyl-D-erythritol4-phosphate + CTP + H+ -> 4-(cytidine5#-diphospho)-2-C-methyl-D-erythritol + Diphosphate  (internal_Species)

508. CDPMEK
   4-(cytidine5#-diphospho)-2-C-methyl-D-erythritol + ATP -> 2-phospho-4-(cytidine5#-diphospho)-2-C-methyl-D-erythritol + ADP + H+  (internal_Species)

509. MECDPS
   2-phospho-4-(cytidine5#-diphospho)-2-C-methyl-D-erythritol -> 2-C-methyl-D-erythritol2,4-cyclodiphosphate + CMP  (internal_Species)

510. MECDPDH5
   2-C-methyl-D-erythritol2,4-cyclodiphosphate + 2 Flavodoxinreduced + H+ -> 2 flavodoxinsemioxidized + 1-hydroxy-2-methyl-2-(E)-butenyl4-diphosphate + H2O  (internal_Species)

511. FLDR2
   2 flavodoxinsemioxidized + Nicotinamideadeninedinucleotidephosphate-reduced -> 2 Flavodoxinreduced + H+ + Nicotinamideadeninedinucleotidephosphate  (internal_Species)

512. RNTR1c2
   ATP + 2 Flavodoxinreduced + 2 H+ -> dATP + 2 flavodoxinsemioxidized + H2O  (internal_Species)

513. NDPK8
   ATP + dADP <-> ADP + dATP  (internal_Species)

514. RNTR2c2
   2 Flavodoxinreduced + GTP + 2 H+ -> dGTP + 2 flavodoxinsemioxidized + H2O  (internal_Species)

515. RNTR3c2
   CTP + 2 Flavodoxinreduced + 2 H+ -> dCTP + 2 flavodoxinsemioxidized + H2O  (internal_Species)

516. 3OAR140
   3-Oxotetradecanoyl-[acyl-carrierprotein] + Nicotinamideadeninedinucleotidephosphate-reduced + H+ <-> (R)-3-Hydroxytetradecanoyl-[acyl-carrierprotein] + Nicotinamideadeninedinucleotidephosphate  (internal_Species)

517. U23GAAT
   UDP-3-O-(3-hydroxytetradecanoyl)-D-glucosamine + (R)-3-Hydroxytetradecanoyl-[acyl-carrierprotein] -> acylcarrierprotein + H+ + UDP-2,3-bis(3-hydroxytetradecanoyl)glucosamine  (internal_Species)

518. AACPS3
   Hexadecanoate(n-C16:0) + acylcarrierprotein + ATP -> AMP + Palmitoyl-ACP(n-C16:0ACP) + Diphosphate  (internal_Species)

519. ACPPAT160
   H+ + Palmitoyl-ACP(n-C16:0ACP) + Phosphate -> Hexadecanoyl-phosphate(n-C16:0) + acylcarrierprotein  (internal_Species)

520. AACPS4
   Hexadecenoate(n-C16:1) + acylcarrierprotein + ATP -> cis-hexadec-9-enoyl-[acyl-carrierprotein](n-C16:1) + AMP + Diphosphate  (internal_Species)

521. ACPPAT161
   H+ + cis-hexadec-9-enoyl-[acyl-carrierprotein](n-C16:1) + Phosphate -> Hexadecanoyl-phosphate(n-C16:1) + acylcarrierprotein  (internal_Species)

522. AACPS7
   Dodecanoate(n-C12:0) + acylcarrierprotein + ATP -> AMP + Dodecanoyl-ACP(n-C12:0ACP) + Diphosphate  (internal_Species)

523. 3OAS140
   Dodecanoyl-ACP(n-C12:0ACP) + Malonyl-[acyl-carrierprotein] + H+ -> acylcarrierprotein + CO2 + 3-Oxotetradecanoyl-[acyl-carrierprotein]  (internal_Species)

524. MCOATA
   acylcarrierprotein + Malonyl-CoA <-> CoenzymeA + Malonyl-[acyl-carrierprotein]  (internal_Species)

525. ACACT2r
   Butanoyl-CoA + Acetyl-CoA <-> 3-Oxohexanoyl-CoA + CoenzymeA  (internal_Species)

526. HACD2
   3-Oxohexanoyl-CoA + H+ + Nicotinamideadeninedinucleotide-reduced <-> (S)-3-Hydroxyhexanoyl-CoA + Nicotinamideadeninedinucleotide  (internal_Species)

527. ECOAH2
   (S)-3-Hydroxyhexanoyl-CoA <-> H2O + trans-Hex-2-enoyl-CoA  (internal_Species)

528. ACALD
   Acetaldehyde + CoenzymeA + Nicotinamideadeninedinucleotide <-> Nicotinamideadeninedinucleotide-reduced + Acetyl-CoA + H+  (internal_Species)

529. ACACT3r
   Hexanoyl-CoA(n-C6:0CoA) + Acetyl-CoA <-> 3-Oxooctanoyl-CoA + CoenzymeA  (internal_Species)

530. HACD3
   3-Oxooctanoyl-CoA + H+ + Nicotinamideadeninedinucleotide-reduced <-> (S)-3-Hydroxyoctanoyl-CoA + Nicotinamideadeninedinucleotide  (internal_Species)

531. ECOAH3
   (S)-3-Hydroxyoctanoyl-CoA <-> H2O + trans-Oct-2-enoyl-CoA  (internal_Species)

532. AKGDH
   2-Oxoglutarate + CoenzymeA + Nicotinamideadeninedinucleotide -> Succinyl-CoA + CO2 + Nicotinamideadeninedinucleotide-reduced  (internal_Species)

533. ALCD2x
   Ethanol + Nicotinamideadeninedinucleotide <-> Acetaldehyde + H+ + Nicotinamideadeninedinucleotide-reduced  (internal_Species)

534. E4PD
   D-Erythrose4-phosphate + H2O + Nicotinamideadeninedinucleotide <-> 4-Phospho-D-erythronate + 2 H+ + Nicotinamideadeninedinucleotide-reduced  (internal_Species)

535. PERD
   4-Phospho-D-erythronate + Nicotinamideadeninedinucleotide <-> H+ + Nicotinamideadeninedinucleotide-reduced + 2-Oxo-3-hydroxy-4-phosphobutanoate  (internal_Species)

536. GAPD
   Glyceraldehyde3-phosphate + Nicotinamideadeninedinucleotide + Phosphate <-> 3-Phospho-D-glyceroylphosphate + H+ + Nicotinamideadeninedinucleotide-reduced  (internal_Species)

537. PGK
   3-Phospho-D-glycerate + ATP <-> 3-Phospho-D-glyceroylphosphate + ADP  (internal_Species)

538. HACD4
   3-Oxodecanoyl-CoA + H+ + Nicotinamideadeninedinucleotide-reduced <-> (S)-3-Hydroxydecanoyl-CoA + Nicotinamideadeninedinucleotide  (internal_Species)

539. AMPMS2
   5-amino-1-(5-phospho-D-ribosyl)imidazole + H2O + Nicotinamideadeninedinucleotide -> 4-Amino-2-methyl-5-phosphomethylpyrimidine + 2 forBIO c + 3 H+ + Nicotinamideadeninedinucleotide-reduced  (internal_Species)

540. PMPK
   4-Amino-2-methyl-5-phosphomethylpyrimidine + ATP -> 2-Methyl-4-amino-5-hydroxymethylpyrimidinediphosphate + ADP  (internal_Species)

541. TMPPP
   2-Methyl-4-amino-5-hydroxymethylpyrimidinediphosphate + 4-Methyl-5-(2-phosphoethyl)-thiazole + H+ -> Diphosphate + Thiaminmonophosphate  (internal_Species)

542. TMPK
   Thiaminmonophosphate + ATP -> ADP + Thiaminediphosphate  (internal_Species)

543. FTHFLi
   ATP + 5,6,7,8-Tetrahydrofolate + forBIO c -> 10-Formyltetrahydrofolate + ADP + Phosphate  (internal_Species)

544. AICART
   10-Formyltetrahydrofolate + 5-Amino-1-(5-Phospho-D-ribosyl)imidazole-4-carboxamide <-> 5-Formamido-1-(5-phospho-D-ribosyl)imidazole-4-carboxamide + 5,6,7,8-Tetrahydrofolate  (internal_Species)

545. IMPC
   H2O + IMP <-> 5-Formamido-1-(5-phospho-D-ribosyl)imidazole-4-carboxamide  (internal_Species)

546. DHFR
   7,8-Dihydrofolate + H+ + Nicotinamideadeninedinucleotidephosphate-reduced <-> Nicotinamideadeninedinucleotidephosphate + 5,6,7,8-Tetrahydrofolate  (internal_Species)

547. AGPR
   N-Acetyl-L-glutamate5-semialdehyde + Nicotinamideadeninedinucleotidephosphate + Phosphate <-> N-Acetyl-L-glutamyl5-phosphate + H+ + Nicotinamideadeninedinucleotidephosphate-reduced  (internal_Species)

548. APRAUR
   5-Amino-6-(5#-phosphoribosylamino)uracil + H+ + Nicotinamideadeninedinucleotidephosphate-reduced -> 5-Amino-6-(5#-phosphoribitylamino)uracil + Nicotinamideadeninedinucleotidephosphate  (internal_Species)

549. PMDPHT
   5-Amino-6-(5#-phosphoribitylamino)uracil + H2O -> 4-(1-D-Ribitylamino)-5-aminouracil + Phosphate  (internal_Species)

550. RBFSa
   4-(1-D-Ribitylamino)-5-aminouracil + 3,4-dihydroxy-2-butanone4-phosphate -> 6,7-Dimethyl-8-(1-D-ribityl)lumazine + 2 H2O + Phosphate  (internal_Species)

551. RBFSb
   2 6,7-Dimethyl-8-(1-D-ribityl)lumazine -> 4-(1-D-Ribitylamino)-5-aminouracil + Riboflavin  (internal_Species)

552. RBFK
   ATP + Riboflavin -> ADP + FMN + H+  (internal_Species)

553. FMNAT
   FMN + ATP + H+ -> Flavinadeninedinucleotideoxidized + Diphosphate  (internal_Species)

554. ASAD
   L-Aspartate4-semialdehyde + Nicotinamideadeninedinucleotidephosphate + Phosphate <-> 4-Phospho-L-aspartate + H+ + Nicotinamideadeninedinucleotidephosphate-reduced  (internal_Species)

555. ASPK
   L-Aspartate + ATP <-> 4-Phospho-L-aspartate + ADP  (internal_Species)

556. DHDPRy
   2,3-Dihydrodipicolinate + H+ + Nicotinamideadeninedinucleotidephosphate-reduced -> 2,3,4,5-Tetrahydrodipicolinate + Nicotinamideadeninedinucleotidephosphate  (internal_Species)

557. G3PD2
   Glycerol3-phosphate + Nicotinamideadeninedinucleotidephosphate <-> Dihydroxyacetonephosphate + H+ + Nicotinamideadeninedinucleotidephosphate-reduced  (internal_Species)

558. FBA
   D-Fructose1,6-bisphosphate <-> Dihydroxyacetonephosphate + Glyceraldehyde3-phosphate  (internal_Species)

559. MGSA
   Dihydroxyacetonephosphate -> Methylglyoxal + Phosphate  (internal_Species)

560. GLYOX3
   Methylglyoxal + H2O -> H+ + D-Lactate  (internal_Species)

561. D-LACt2pp
   D-Lactate (lac__D_p_ecoli2) + H+ (h_p_ecoli2) <-> D-Lactate (lac__D_c_ecoli2) + H+ (h_c_ecoli2)  (internal_Species)

562. LDH D
   D-Lactate + Nicotinamideadeninedinucleotide <-> H+ + Nicotinamideadeninedinucleotide-reduced + Pyruvate  (internal_Species)

563. HACD5
   3-Oxododecanoyl-CoA + H+ + Nicotinamideadeninedinucleotide-reduced <-> (S)-3-Hydroxydodecanoyl-CoA + Nicotinamideadeninedinucleotide  (internal_Species)

564. GCALDD
   Glycolaldehyde + H2O + Nicotinamideadeninedinucleotide -> Glycolate + 2 H+ + Nicotinamideadeninedinucleotide-reduced  (internal_Species)

565. GLYCTO4
   2-Demethylmenaquinone8 + Glycolate -> 2-Demethylmenaquinol8 + glxBIO c  (internal_Species)

566. FRD3
   2-Demethylmenaquinol8 + Fumarate -> 2-Demethylmenaquinone8 + Succinate  (internal_Species)

567. SUCCt3pp
   Succinate (succ_c_ecoli2) + H+ (h_p_ecoli2) -> H+ (h_c_ecoli2) + Succinate (succ_p_ecoli2)  (internal_Species)

568. SUCCt2 2pp
   Succinate (succ_p_ecoli2) + 2 H+ (h_p_ecoli2) -> 2 H+ (h_c_ecoli2) + Succinate (succ_c_ecoli2)  (internal_Species)

569. SUCDi
   Ubiquinone-8 + Succinate -> Fumarate + Ubiquinol-8  (internal_Species)

570. ADSL1r
   N6-(1,2-Dicarboxyethyl)-AMP <-> Fumarate + AMP  (internal_Species)

571. ADSL2r
   (S)-2-[5-Amino-1-(5-phospho-D-ribosyl)imidazole-4-carboxamido]succinate <-> 5-Amino-1-(5-Phospho-D-ribosyl)imidazole-4-carboxamide + Fumarate  (internal_Species)

572. ARGSL
   N(omega)-(L-Arginino)succinate <-> L-Arginine + Fumarate  (internal_Species)

573. ASPO5
   L-Aspartate + Fumarate -> Iminoaspartate + Succinate + H+  (internal_Species)

574. QULNS
   Dihydroxyacetonephosphate + Iminoaspartate -> 2 H2O + Phosphate + Quinolinate  (internal_Species)

575. NNDPR
   Quinolinate + 2 H+ + 5-Phospho-alpha-D-ribose1-diphosphate -> CO2 + NicotinateD-ribonucleotide + Diphosphate  (internal_Species)

576. NNATr
   NicotinateD-ribonucleotide + ATP + H+ <-> Deamino-NAD+ + Diphosphate  (internal_Species)

577. NADS1
   Deamino-NAD+ + ATP + Ammonium -> AMP + H+ + Nicotinamideadeninedinucleotide + Diphosphate  (internal_Species)

578. GLYCDx
   Glycerol + Nicotinamideadeninedinucleotide -> Dihydroxyacetone + H+ + Nicotinamideadeninedinucleotide-reduced  (internal_Species)

579. F6PA
   D-Fructose6-phosphate <-> Dihydroxyacetone + Glyceraldehyde3-phosphate  (internal_Species)

580. TALA
   Sedoheptulose7-phosphate + Glyceraldehyde3-phosphate <-> D-Erythrose4-phosphate + D-Fructose6-phosphate  (internal_Species)

581. DDPA
   D-Erythrose4-phosphate + Phosphoenolpyruvate + H2O -> 2-Dehydro-3-deoxy-D-arabino-heptonate7-phosphate + Phosphate  (internal_Species)

582. DHQS
   2-Dehydro-3-deoxy-D-arabino-heptonate7-phosphate -> 3-Dehydroquinate + Phosphate  (internal_Species)

583. DHQTi
   3-Dehydroquinate -> 3-Dehydroshikimate + H2O  (internal_Species)

584. SHK3Dr
   3-Dehydroshikimate + H+ + Nicotinamideadeninedinucleotidephosphate-reduced <-> Shikimate + Nicotinamideadeninedinucleotidephosphate  (internal_Species)

585. G6PDH2r
   D-Glucose6-phosphate + Nicotinamideadeninedinucleotidephosphate <-> 6-phospho-D-glucono-1,5-lactone + H+ + Nicotinamideadeninedinucleotidephosphate-reduced  (internal_Species)

586. PGL
   6-phospho-D-glucono-1,5-lactone + H2O -> 6-Phospho-D-gluconate + H+  (internal_Species)

587. EDD
   6-Phospho-D-gluconate -> 2-Dehydro-3-deoxy-D-gluconate6-phosphate + H2O  (internal_Species)

588. EDA
   2-Dehydro-3-deoxy-D-gluconate6-phosphate -> Glyceraldehyde3-phosphate + Pyruvate  (internal_Species)

589. TKT1
   alpha-D-Ribose5-phosphate + D-Xylulose5-phosphate <-> Glyceraldehyde3-phosphate + Sedoheptulose7-phosphate  (internal_Species)

590. TKT2
   D-Erythrose4-phosphate + D-Xylulose5-phosphate <-> D-Fructose6-phosphate + Glyceraldehyde3-phosphate  (internal_Species)

591. GF6PTA
   D-Fructose6-phosphate + L-Glutamine -> D-Glucosamine6-phosphate + L-Glutamate  (internal_Species)

592. PGAMT
   D-Glucosamine1-phosphate <-> D-Glucosamine6-phosphate  (internal_Species)

593. ACGS
   Acetyl-CoA + L-Glutamate -> N-Acetyl-L-glutamate + CoenzymeA + H+  (internal_Species)

594. ACGK
   N-Acetyl-L-glutamate + ATP -> N-Acetyl-L-glutamyl5-phosphate + ADP  (internal_Species)

595. ACACT4r
   Octanoyl-CoA(n-C8:0CoA) + Acetyl-CoA <-> 3-Oxodecanoyl-CoA + CoenzymeA  (internal_Species)

596. ACACT5r
   Decanoyl-CoA(n-C10:0CoA) + Acetyl-CoA <-> 3-Oxododecanoyl-CoA + CoenzymeA  (internal_Species)

597. ACACT6r
   Dodecanoyl-CoA(n-C12:0CoA) + Acetyl-CoA <-> 3-Oxotetradecanoyl-CoA + CoenzymeA  (internal_Species)

598. HACD6
   3-Oxotetradecanoyl-CoA + H+ + Nicotinamideadeninedinucleotide-reduced <-> (S)-3-Hydroxytetradecanoyl-CoA + Nicotinamideadeninedinucleotide  (internal_Species)

599. ECOAH6
   (S)-3-Hydroxytetradecanoyl-CoA <-> H2O + trans-Tetradec-2-enoyl-CoA  (internal_Species)

600. GLYCL
   Glycine + Nicotinamideadeninedinucleotide + 5,6,7,8-Tetrahydrofolate -> CO2 + 5,10-Methylenetetrahydrofolate + Nicotinamideadeninedinucleotide-reduced + Ammonium  (internal_Species)

601. GHMT2r
   L-Serine + 5,6,7,8-Tetrahydrofolate <-> Glycine + H2O + 5,10-Methylenetetrahydrofolate  (internal_Species)

602. PRAGSr
   ATP + Glycine + 5-Phospho-beta-D-ribosylamine <-> ADP + N1-(5-Phospho-D-ribosyl)glycinamide + H+ + Phosphate  (internal_Species)

603. GARFT
   N1-(5-Phospho-D-ribosyl)glycinamide + 10-Formyltetrahydrofolate <-> N2-Formyl-N1-(5-phospho-D-ribosyl)glycinamide + H+ + 5,6,7,8-Tetrahydrofolate  (internal_Species)

604. PRFGS
   ATP + N2-Formyl-N1-(5-phospho-D-ribosyl)glycinamide + L-Glutamine + H2O -> ADP + 2-(Formamido)-N1-(5-phospho-D-ribosyl)acetamidine + L-Glutamate + H+ + Phosphate  (internal_Species)

605. PRAIS
   2-(Formamido)-N1-(5-phospho-D-ribosyl)acetamidine + ATP -> ADP + 5-amino-1-(5-phospho-D-ribosyl)imidazole + 2 H+ + Phosphate  (internal_Species)

606. AIRC2
   5-amino-1-(5-phospho-D-ribosyl)imidazole + ATP + Bicarbonate -> 5-phosphoribosyl-5-carboxyaminoimidazole + ADP + H+ + Phosphate  (internal_Species)

607. AIRC3
   5-amino-1-(5-phospho-D-ribosyl)imidazole-4-carboxylate <-> 5-phosphoribosyl-5-carboxyaminoimidazole  (internal_Species)

608. ACOTA
   2-Oxoglutarate + N2-Acetyl-L-ornithine <-> N-Acetyl-L-glutamate5-semialdehyde + L-Glutamate  (internal_Species)

609. ASPTA
   2-Oxoglutarate + L-Aspartate <-> Oxaloacetate + L-Glutamate  (internal_Species)

610. DHFS
   Dihydropteroate + ATP + L-Glutamate -> ADP + 7,8-Dihydrofolate + H+ + Phosphate  (internal_Species)

611. GLNS
   ATP + L-Glutamate + Ammonium -> ADP + L-Glutamine + H+ + Phosphate  (internal_Species)

612. ADCS
   chorismate + L-Glutamine -> 4-amino-4-deoxychorismate + L-Glutamate  (internal_Species)

613. ADCL
   4-amino-4-deoxychorismate -> 4-Aminobenzoate + H+ + Pyruvate  (internal_Species)

614. DHPS2
   6-hydroxymethyl-dihydropterinpyrophosphate + 4-Aminobenzoate -> Dihydropteroate + Diphosphate  (internal_Species)

615. ACHBS
   2-Oxobutanoate + Pyruvate + H+ -> (S)-2-Aceto-2-hydroxybutanoate + CO2  (internal_Species)

616. KARA2
   (S)-2-Aceto-2-hydroxybutanoate + H+ + Nicotinamideadeninedinucleotidephosphate-reduced <-> (R)-2,3-Dihydroxy-3-methylpentanoate + Nicotinamideadeninedinucleotidephosphate  (internal_Species)

617. DHAD2
   (R)-2,3-Dihydroxy-3-methylpentanoate -> (S)-3-Methyl-2-oxopentanoate + H2O  (internal_Species)

618. ILETA
   2-Oxoglutarate + L-Isoleucine <-> (S)-3-Methyl-2-oxopentanoate + L-Glutamate  (internal_Species)

619. GLU5K
   ATP + L-Glutamate -> ADP + L-Glutamate5-phosphate  (internal_Species)

620. G5SD
   L-Glutamate5-phosphate + H+ + Nicotinamideadeninedinucleotidephosphate-reduced -> L-Glutamate5-semialdehyde + Nicotinamideadeninedinucleotidephosphate + Phosphate  (internal_Species)

621. G5SADs
   L-Glutamate5-semialdehyde -> 1-Pyrroline-5-carboxylate + H+ + H2O  (internal_Species)

622. P5CR
   1-Pyrroline-5-carboxylate + 2 H+ + Nicotinamideadeninedinucleotidephosphate-reduced -> Nicotinamideadeninedinucleotidephosphate + L-Proline  (internal_Species)

623. GLUDy
   L-Glutamate + H2O + Nicotinamideadeninedinucleotidephosphate <-> 2-Oxoglutarate + H+ + Nicotinamideadeninedinucleotidephosphate-reduced + Ammonium  (internal_Species)

624. ICDHyr
   Isocitrate + Nicotinamideadeninedinucleotidephosphate <-> 2-Oxoglutarate + CO2 + Nicotinamideadeninedinucleotidephosphate-reduced  (internal_Species)

625. OHPBAT
   2-Oxo-3-hydroxy-4-phosphobutanoate + L-Glutamate <-> O-Phospho-4-hydroxy-L-threonine + 2-Oxoglutarate  (internal_Species)

626. PHETA1
   2-Oxoglutarate + L-Phenylalanine <-> Phenylpyruvate + L-Glutamate  (internal_Species)

627. GLUR
   D-Glutamate <-> L-Glutamate  (internal_Species)

628. GLUTRS
   ATP + L-Glutamate + tRNA(Glu) -> AMP + L-Glutamyl-tRNA(Glu) + Diphosphate  (internal_Species)

629. GLUTRR
   L-Glutamyl-tRNA(Glu) + H+ + Nicotinamideadeninedinucleotidephosphate-reduced -> tRNA(Glu) + L-Glutamate1-semialdehyde + Nicotinamideadeninedinucleotidephosphate  (internal_Species)

630. G1SAT
   L-Glutamate1-semialdehyde <-> 5-Amino-4-oxopentanoate  (internal_Species)

631. PPBNGS
   2 5-Amino-4-oxopentanoate -> H+ + 2 H2O + Porphobilinogen  (internal_Species)

632. HMBS
   4 Porphobilinogen + H2O -> Hydroxymethylbilane + 4 Ammonium  (internal_Species)

633. UPP3S
   Hydroxymethylbilane -> H2O + UroporphyrinogenIII  (internal_Species)

634. UPP3MT
   UroporphyrinogenIII + 2 S-Adenosyl-L-methionine -> 2 S-Adenosyl-L-homocysteine + dihydrosirohydrochlorin + H+  (internal_Species)

635. AHCYSNS
   S-Adenosyl-L-homocysteine + H2O -> S-Ribosyl-L-homocysteine + Adenine  (internal_Species)

636. PUNP1
   Adenosine + Phosphate <-> Adenine + alpha-D-Ribose1-phosphate  (internal_Species)

637. PUNP2
   Deoxyadenosine + Phosphate <-> 2-Deoxy-D-ribose1-phosphate + Adenine  (internal_Species)

638. DURIPP
   Deoxyuridine + Phosphate <-> 2-Deoxy-D-ribose1-phosphate + Uracil  (internal_Species)

639. RHCCE
   S-Ribosyl-L-homocysteine -> 4,5-dihydroxy-2,3-pentanedione + L-Homocysteine  (internal_Species)

640. DHPTDCs2
   4,5-dihydroxy-2,3-pentanedione -> (2R,4S)-2-methyl-2,4-dihydroxydihydrofuran-3-one  (internal_Species)

641. MTHTHFSs
   H2O + (2R,4S)-2-methyl-2,4-dihydroxydihydrofuran-3-one -> (2R,4S)-2-methyl-2,3,3,4-tetrahydroxytetrahydrofuran  (internal_Species)

642. METS
   5-Methyltetrahydrofolate + L-Homocysteine -> H+ + L-Methionine + 5,6,7,8-Tetrahydrofolate  (internal_Species)

643. METAT
   ATP + H2O + L-Methionine -> S-Adenosyl-L-methionine + Phosphate + Diphosphate  (internal_Species)

644. AMAOTr
   8-Amino-7-oxononanoate + S-Adenosyl-L-methionine <-> 7,8-Diaminononanoate + S-Adenosyl-4-methylthio-2-oxobutanoate  (internal_Species)

645. DBTS
   ATP + CO2 + 7,8-Diaminononanoate -> ADP + Dethiobiotin + 3 H+ + Phosphate  (internal_Species)

646. BTS5
   Dethiobiotin + [2Fe-2S]iron-sulfurcluster + S-Adenosyl-L-methionine -> [2Fe-1S]desulfuratediron-sulfurcluster + Biotin + 5#-Deoxyadenosine + H+ + L-Methionine  (internal_Species)

647. I2FE2SR
   IscSwithboundsulfur + IscUscaffoldprotein + [2Fe-1S]desulfuratediron-sulfurcluster -> IscSsulfuracceptorprotein + IscUwithbound[2Fe-2S]cluster + 4 H+  (internal_Species)

648. I2FE2ST
   4 H+ + IscUwithbound[2Fe-2S]cluster -> [2Fe-2S]iron-sulfurcluster + IscUscaffoldprotein  (internal_Species)

649. 5DOAN
   5#-Deoxyadenosine + H2O -> Adenine + 5#-deoxyribose  (internal_Species)

650. CPPPGO2
   CoproporphyrinogenIII + 2 S-Adenosyl-L-methionine -> ProtoporphyrinogenIX + 2 CO2 + 2 5#-Deoxyadenosine + 2 L-Methionine  (internal_Species)

651. PPPGO3
   3 Fumarate + ProtoporphyrinogenIX -> Protoporphyrin + 3 Succinate  (internal_Species)

652. FCLT
   Protoporphyrin + Fe2+ -> 2 H+ + Protoheme  (internal_Species)

653. SUCOAS
   ATP + CoenzymeA + Succinate <-> ADP + Phosphate + Succinyl-CoA  (internal_Species)

654. HSST
   L-Homoserine + Succinyl-CoA -> O-Succinyl-L-homoserine + CoenzymeA  (internal_Species)

655. ACACT7r
   Tetradecanoyl-CoA(n-C14:0CoA) + Acetyl-CoA <-> 3-Oxohexadecanoyl-CoA + CoenzymeA  (internal_Species)

656. HACD7
   3-Oxohexadecanoyl-CoA + H+ + Nicotinamideadeninedinucleotide-reduced <-> (S)-3-Hydroxyhexadecanoyl-CoA + Nicotinamideadeninedinucleotide  (internal_Species)

657. ECOAH7
   (S)-3-Hydroxyhexadecanoyl-CoA <-> H2O + trans-Hexadec-2-enoyl-CoA  (internal_Species)

658. CTECOAI7
   Hexadecenoyl-CoA(n-C16:1CoA) <-> trans-Hexadec-2-enoyl-CoA  (internal_Species)

659. HISTD
   L-Histidinol + H2O + 2 Nicotinamideadeninedinucleotide -> 3 H+ + L-Histidine + 2 Nicotinamideadeninedinucleotide-reduced  (internal_Species)

660. IPDPS
   1-hydroxy-2-methyl-2-(E)-butenyl4-diphosphate + H+ + Nicotinamideadeninedinucleotide-reduced -> H2O + Isopentenyldiphosphate + Nicotinamideadeninedinucleotide  (internal_Species)

661. DMATT
   Dimethylallyldiphosphate + Isopentenyldiphosphate -> Geranyldiphosphate + Diphosphate  (internal_Species)

662. GRTT
   Geranyldiphosphate + Isopentenyldiphosphate -> Farnesyldiphosphate + Diphosphate  (internal_Species)

663. OCTDPS
   Farnesyldiphosphate + 5 Isopentenyldiphosphate -> all-trans-Octaprenyldiphosphate + 5 Diphosphate  (internal_Species)

664. HBZOPT
   all-trans-Octaprenyldiphosphate + 4-Hydroxybenzoate -> 3-Octaprenyl-4-hydroxybenzoate + Diphosphate  (internal_Species)

665. OPHBDC
   3-Octaprenyl-4-hydroxybenzoate + H+ -> 2-Octaprenylphenol + CO2  (internal_Species)

666. OPHHX3
   2-Octaprenylphenol + 2 ATP + 3 H2O + Nicotinamideadeninedinucleotide -> 2-Octaprenyl-6-hydroxyphenol + 2 ADP + 3 H+ + Nicotinamideadeninedinucleotide-reduced + 2 Phosphate  (internal_Species)

667. MDH
   L-Malate + Nicotinamideadeninedinucleotide <-> H+ + Nicotinamideadeninedinucleotide-reduced + Oxaloacetate  (internal_Species)

668. MOADSUx
   MoaDProteinwithboundAMP + IscSwithboundsulfur + Nicotinamideadeninedinucleotide-reduced -> MoaDProteinwiththiocarboxylate + AMP + IscSsulfuracceptorprotein + Nicotinamideadeninedinucleotide  (internal_Species)

669. MPTS
   cyclicpyranopterinmonophosphate + Cu2+ + 2 MoaDProteinwiththiocarboxylate -> 2 MoaDProteinwithcarboxylate + 5 H+ + molybdopterin  (internal_Species)

670. MPTSS
   ATP + H+ + MoaDProteinwithcarboxylate -> MoaDProteinwithboundAMP + Diphosphate  (internal_Species)

671. MPTAT
   molybdopterin + ATP + H+ -> adenylatedmolybdopterin + Diphosphate  (internal_Species)

672. BMOCOS
   molybdenumcofactor + adenylatedmolybdopterin -> bis-molybdenumcofactor + AMP + Cu2+  (internal_Species)

673. BMOGDS1
   bis-molybdenumcofactor + GTP + H+ -> bis-molybdopterinmono-guaninedinucleotide + Diphosphate  (internal_Species)

674. BMOGDS2
   bis-molybdopterinmono-guaninedinucleotide + GTP + H+ -> bis-molybdopteringuaninedinucleotide + Diphosphate  (internal_Species)

675. MOCOS
   2 H+ + Molybdate + adenylatedmolybdopterin -> AMP + Cu2+ + H2O + molybdenumcofactor  (internal_Species)

676. IMPD
   H2O + IMP + Nicotinamideadeninedinucleotide -> H+ + Nicotinamideadeninedinucleotide-reduced + Xanthosine5#-phosphate  (internal_Species)

677. MTHFR2
   2 H+ + 5,10-Methylenetetrahydrofolate + Nicotinamideadeninedinucleotide-reduced -> 5-Methyltetrahydrofolate + Nicotinamideadeninedinucleotide  (internal_Species)

678. IPMD
   3-Carboxy-2-hydroxy-4-methylpentanoate + Nicotinamideadeninedinucleotide -> 3-Carboxy-4-methyl-2-oxopentanoate + H+ + Nicotinamideadeninedinucleotide-reduced  (internal_Species)